De Novo Triacylglycerol Biosynthesis TG(15:0/20:4(8Z,11Z,14Z,17Z)/20:5(5Z,8Z,11Z,14Z,17Z)) (SMP0073806, PW074822)

Organism: Bos taurus
Category: Metabolic

Summary:
A triglyceride (TG, triacylglycerol, TAG, or triacylglyceride) is an ester derived from glycerol and three fatty acids. Triglycerides are the main constituents of body fat in humans and other animals, as well as vegetable fat. They are also present in the blood to enable the bidirectional transference of adipose fat and blood glucose from the liver, and are a major component of human skin oils (Wikipedia). De novo biosynthesis of triglycerides is also known as the phosphatidic acid pathway, and it is mainly associated with the liver and adipose tissue. All membrane-localized enzymes are coloured dark green in the image. First, dihydroxyacetone phosphate (or glycerone phosphate) from glycolysis is used by the cytosolic enzyme glycerol-3-phosphate dehydrogenase [NAD(+)] to synthesize sn-glycerol 3-phosphate. Second, the mitochondrial outer membrane enzyme glycerol-3-phosphate acyltransferase esterifies an acyl-group to the sn-1 position of sn-glycerol 3-phosphate to form 1-acyl-sn-glycerol 3-phosphate (lysophosphatidic acid or LPA). The next three steps are localized to the endoplasmic reticulum membrane. The enzyme 1-acyl-sn-glycerol-3-phosphate acyltransferase converts LPA into phosphatidic acid (1,2-diacyl-sn-glycerol 3-phosphate) by esterifying an acyl-group to the sn-2 position of the glycerol backbone. Next, magnesium-dependent phosphatidate phosphatase catalyzes the conversion of phosphatidic acid into diacylglycerol. Last, the enzyme diacylglycerol O-acyltransferase synthesizes triacylglycerol from diacylglycerol and a fatty acyl-CoA.

Reactions:
1. NADH + Dihydroxyacetone phosphate + Hydrogen Ion => NAD + Glycerol 3-phosphate; catalyst: Glycerol-3-phosphate dehydrogenase [NAD(+)], cytoplasmic (GPD1)
2. Pentadecanoyl-CoA + Glycerol 3-phosphate => Coenzyme A + LPA(15:0/0:0); catalyst: Dihydroxyacetone phosphate acyltransferase (GNPAT)
3. Transport: LPA(15:0/0:0) [Mitochondrial Outer Membrane] => LPA(15:0/0:0) [Endoplasmic Reticulum Membrane]
4. LPA(15:0/0:0) + Eicosatetraenoyl-CoA => Coenzyme A + PA(15:0/20:4(8Z,11Z,14Z,17Z)); catalyst: 1-acyl-sn-glycerol-3-phosphate acyltransferase alpha (AGPAT1)
5. Water + PA(15:0/20:4(8Z,11Z,14Z,17Z)) => DG(15:0/20:4(8Z,11Z,14Z,17Z)/0:0) + Phosphate; catalyst: Lipin 1 (LPIN1)
6. DG(15:0/20:4(8Z,11Z,14Z,17Z)/0:0) + Eicosapentaenoyl-CoA => Coenzyme A + TG(15:0/20:4(8Z,11Z,14Z,17Z)/20:5(5Z,8Z,11Z,14Z,17Z)); catalyst: Diacylglycerol O-acyltransferase 1 (DGAT1)

Linked pathways:
Glycolysis via Dihydroxyacetone phosphate

Proteins:
Glycerol-3-phosphate dehydrogenase [NAD(+)], cytoplasmic (GPD1, Q5EA88); Dihydroxyacetone phosphate acyltransferase (GNPAT, A4IF87); Lipin 1 (LPIN1, E1BPE8); Diacylglycerol O-acyltransferase 1 (DGAT1, Q8MK44); 1-acyl-sn-glycerol-3-phosphate acyltransferase alpha (AGPAT1, Q95JH2)

Metabolites:
Coenzyme A; DG(15:0/20:4(8Z,11Z,14Z,17Z)/0:0); Dihydroxyacetone phosphate; Eicosapentaenoyl-CoA; Eicosatetraenoyl-CoA; Glycerol 3-phosphate; Hydrogen Ion; LPA(15:0/0:0); NAD; NADH; PA(15:0/20:4(8Z,11Z,14Z,17Z)); Pentadecanoyl-CoA; Phosphate; TG(15:0/20:4(8Z,11Z,14Z,17Z)/20:5(5Z,8Z,11Z,14Z,17Z)); Water